One subsystem of C_beijerinckii_791 (DriesClose/Validation-PaRMMoSaHN), a genome-scale metabolic model of an organism or community that the file does not name: 15 reactions and 12 genes.

- H2O + CELB → 2 beta-D-Glucose in the cytosol. cellobiose glucohydrolase (EC 3.2.1.21), encoded by HFBJIN_03925 or HFBJIN_19285 or HFBJIN_19315 or HFBJIN_19500 or HFBJIN_20345 or HFBJIN_20565 or HFBJIN_23005 or HFBJIN_23210 or HFBJIN_23570 or HFBJIN_23730 or HFBJIN_24620 or HFBJIN_25475.
- H2O + CELB → 2 D-Glucose in the cytosol. cellobiose glucohydrolase (EC 3.2.1.21), encoded by HFBJIN_03925 or HFBJIN_19285 or HFBJIN_19315 or HFBJIN_19500 or HFBJIN_20345 or HFBJIN_20565 or HFBJIN_23005 or HFBJIN_23210 or HFBJIN_23570 or HFBJIN_23730 or HFBJIN_24620 or HFBJIN_25475.
- H2O + alpha-Methyl-D-glucoside ⇌ D-Glucose + Methanol in the cytosol. beta-glucosidase (methyl-alpha-D-glucoside) (EC 3.2.1.21), encoded by HFBJIN_03925 or HFBJIN_19285 or HFBJIN_19315 or HFBJIN_19500 or HFBJIN_20345 or HFBJIN_20565 or HFBJIN_23005 or HFBJIN_23210 or HFBJIN_23570 or HFBJIN_23730 or HFBJIN_24620 or HFBJIN_25475.
- H2O + beta-Methylglucoside ⇌ D-Glucose + Methanol in the cytosol. beta-glucosidase (EC 3.2.1.21), encoded by HFBJIN_03925 or HFBJIN_19285 or HFBJIN_19315 or HFBJIN_19500 or HFBJIN_20345 or HFBJIN_20565 or HFBJIN_23005 or HFBJIN_23210 or HFBJIN_23570 or HFBJIN_23730 or HFBJIN_24620 or HFBJIN_25475.
- H2O + beta-D-Glucosyl-2-coumarinate → D-Glucose + 2-Coumarinate in the cytosol. beta-D-Glucosyl-2-coumarinate glucohydrolase (EC 3.2.1.21), encoded by HFBJIN_03925 or HFBJIN_19285 or HFBJIN_19315 or HFBJIN_19500 or HFBJIN_20345 or HFBJIN_20565 or HFBJIN_23005 or HFBJIN_23210 or HFBJIN_23570 or HFBJIN_23730 or HFBJIN_24620 or HFBJIN_25475.
- H2O + D-Glucoside → D-Glucose + ROH in the cytosol. D-Glucoside glucohydrolase (EC 3.2.1.21), encoded by HFBJIN_03925 or HFBJIN_19285 or HFBJIN_19315 or HFBJIN_19500 or HFBJIN_20345 or HFBJIN_20565 or HFBJIN_23005 or HFBJIN_23210 or HFBJIN_23570 or HFBJIN_23730 or HFBJIN_24620 or HFBJIN_25475.
- H2O + Cyanoglycoside → D-Glucose + Cyanohydrin in the cytosol. Cyanoglycoside glucohydrolase (EC 3.2.1.21), encoded by HFBJIN_03925 or HFBJIN_19285 or HFBJIN_19315 or HFBJIN_19500 or HFBJIN_20345 or HFBJIN_20565 or HFBJIN_23005 or HFBJIN_23210 or HFBJIN_23570 or HFBJIN_23730 or HFBJIN_24620 or HFBJIN_25475.
- H2O + beta-Cellobiose → 2 beta-D-Glucose in the cytosol. cellobiose glucohydrolase (EC 3.2.1.21), encoded by HFBJIN_03925 or HFBJIN_19285 or HFBJIN_19315 or HFBJIN_19500 or HFBJIN_20345 or HFBJIN_20565 or HFBJIN_23005 or HFBJIN_23210 or HFBJIN_23570 or HFBJIN_23730 or HFBJIN_24620 or HFBJIN_25475.
- H2O + alpha-Cellobiose → 2 ALPHA-D-GLUCOSE in the cytosol. cellobiose glucohydrolase (EC 3.2.1.21), encoded by HFBJIN_03925 or HFBJIN_19285 or HFBJIN_19315 or HFBJIN_19500 or HFBJIN_20345 or HFBJIN_20565 or HFBJIN_23005 or HFBJIN_23210 or HFBJIN_23570 or HFBJIN_23730 or HFBJIN_24620 or HFBJIN_25475.
- H2O + Cyanoglycoside → beta-D-Glucose + Cyanohydrin in the cytosol. Cyanoglycoside glucohydrolase (EC 3.2.1.21), encoded by HFBJIN_03925 or HFBJIN_19285 or HFBJIN_19315 or HFBJIN_19500 or HFBJIN_20345 or HFBJIN_20565 or HFBJIN_23005 or HFBJIN_23210 or HFBJIN_23570 or HFBJIN_23730 or HFBJIN_24620 or HFBJIN_25475.
- H2O + Cyanoglycoside → Cyanohydrin + ALPHA-D-GLUCOSE in the cytosol. Cyanoglycoside glucohydrolase (EC 3.2.1.21), encoded by HFBJIN_03925 or HFBJIN_19285 or HFBJIN_19315 or HFBJIN_19500 or HFBJIN_20345 or HFBJIN_20565 or HFBJIN_23005 or HFBJIN_23210 or HFBJIN_23570 or HFBJIN_23730 or HFBJIN_24620 or HFBJIN_25475.
- H2O + beta-D-Glucosyl-2-coumarinate → beta-D-Glucose + 2-Coumarinate in the cytosol. beta-D-Glucosyl-2-coumarinate glucohydrolase (EC 3.2.1.21), encoded by HFBJIN_03925 or HFBJIN_19285 or HFBJIN_19315 or HFBJIN_19500 or HFBJIN_20345 or HFBJIN_20565 or HFBJIN_23005 or HFBJIN_23210 or HFBJIN_23570 or HFBJIN_23730 or HFBJIN_24620 or HFBJIN_25475.
- H2O + beta-D-Glucosyl-2-coumarinate → 2-Coumarinate + ALPHA-D-GLUCOSE in the cytosol. beta-D-Glucosyl-2-coumarinate glucohydrolase (EC 3.2.1.21), encoded by HFBJIN_03925 or HFBJIN_19285 or HFBJIN_19315 or HFBJIN_19500 or HFBJIN_20345 or HFBJIN_20565 or HFBJIN_23005 or HFBJIN_23210 or HFBJIN_23570 or HFBJIN_23730 or HFBJIN_24620 or HFBJIN_25475.
- H2O + Cellulose → beta-D-Glucose in the cytosol. 1,4-beta-D-Glucan glucohydrolase (EC 3.2.1.21), encoded by HFBJIN_03925 or HFBJIN_19285 or HFBJIN_19315 or HFBJIN_19500 or HFBJIN_20345 or HFBJIN_20565 or HFBJIN_23005 or HFBJIN_23210 or HFBJIN_23570 or HFBJIN_23730 or HFBJIN_24620 or HFBJIN_25475.
- 499 H2O + Cellulose-e0 → 500 D-Glucose in the extracellular space. Extracellular cellulose degradation (EC 3.2.1.21), encoded by HFBJIN_03925 or HFBJIN_19285 or HFBJIN_19315 or HFBJIN_19500 or HFBJIN_20345 or HFBJIN_20565 or HFBJIN_23005 or HFBJIN_23210 or HFBJIN_23570 or HFBJIN_23730 or HFBJIN_24620 or HFBJIN_25475.

Genes: HFBJIN_03925, HFBJIN_19285, HFBJIN_19315, HFBJIN_19500, HFBJIN_20345, HFBJIN_20565, HFBJIN_23005, HFBJIN_23210, HFBJIN_23570, HFBJIN_23730, HFBJIN_24620, HFBJIN_25475

Subsystem: linamarin degradation